One subsystem of Path2Models BMID000000142604, a genome-scale metabolic model of Halobacillus halophilus (strain ATCC 35676 / DSM 2266 / JCM 20832 / NBRC 102448/ NCIMB 2269): 3 reactions and 4 genes.
The model assigns no subsystems; reactions are grouped by the KEGG pathway of their KEGG reaction, so a group may be only a fragment of its pathway. Arrows are two-way because the pipeline did not curate directions.

reaction | equation | compartment | EC | gene rule | PMID
L-Valine:2-oxoglutarate aminotransferase | 3-methyl-2-oxobutanoate + L-glutamate <-> L-valine zwitterion + 2-oxoglutarate | intracellular | 2.6.1.42, 2.6.1.6 | HBHAL_1811 or HBHAL_2569 or HBHAL_5020 or HBHAL_3459 | -
L-Isoleucine:2-oxoglutarate aminotransferase | 2-oxoglutarate + L-isoleucine zwitterion <-> (S)-3-methyl-2-oxovalerate + L-glutamate | intracellular | 2.6.1.42, 2.6.1.67 | HBHAL_1811 or HBHAL_2569 or HBHAL_5020 or HBHAL_3459 | -
L-Leucine:2-oxoglutarate aminotransferase | 4-methyl-2-oxopentanoate + L-glutamate <-> L-leucine zwitterion + 2-oxoglutarate | intracellular | 2.6.1.42, 2.6.1.6, 2.6.1.67 | HBHAL_1811 or HBHAL_2569 or HBHAL_5020 or HBHAL_3459 | -

Subsystem: Glucosinolate biosynthesis